One subsystem of Lactobacillus paracasei subsp. paracasei CNCM I-2877 (Tjmoutinho/Lactobacillus), a genome-scale metabolic model of Lacticaseibacillus paracasei subsp. paracasei: 3 reactions and 6 genes.
The model file names no subsystems; reactions are grouped by the subsystem or pathway that their identifiers have in BiGG, VMH, KEGG or MetaCyc, so a group may be only a fragment of its pathway.

- NAD + Glycerol ⇌ NADH + H+ + Glycerone in the cytosol. glycerol:NAD+ 2-oxidoreductase (EC 1.1.1.6), encoded by 1256195_._3_._peg_._83 or 1256195_._3_._peg_._83.
- ATP + Glycerol ⇌ ADP + H+ + Glycerol-3-phosphate in the cytosol. ATP:glycerol 3-phosphotransferase (EC 2.7.1.30), encoded by 1256195_._3_._peg_._1899 or 1256195_._3_._peg_._1985 or 1256195_._3_._peg_._1986.
- NAD + Glycerol ⇌ NADH + H+ + D-Glyceraldehyde in the cytosol. Glycerol:NAD+ oxidoreductase (EC 1.1.1.-, 1.1.1.1, 1.1.1.21), encoded by 1256195_._3_._peg_._1115 or 1256195_._3_._peg_._1757.

Genes: 1256195_._3_._peg_._83, 1256195_._3_._peg_._1899, 1256195_._3_._peg_._1985, 1256195_._3_._peg_._1986, 1256195_._3_._peg_._1115, 1256195_._3_._peg_._1757

Subsystem: Glycerolipid metabolism